Cardiolipin Biosynthesis CL(14:1(9Z)/18:3(9Z,12Z,15Z)/22:1(13Z)/22:1(13Z)) (SMP0097607, PW098630)

Organism: Drosophila melanogaster
Category: Metabolite Pathway / Metabolic

Description:
Cardiolipin (CL) is an important component of the inner mitochondrial membrane where it constitutes about 20% of the total lipid composition. It is essential for the optimal function of numerous enzymes that are involved in mitochondrial energy metabolism (Wikipedia). Cardiolipin biosynthesis occurs mainly in the mitochondria, but there also exists an alternative synthesis route for CDP-diacylglycerol that takes place in the endoplasmic reticulum. This second route may supplement this pathway. All membrane-localized enzymes are coloured dark green in the image. First, dihydroxyacetone phosphate (or glycerone phosphate) from glycolysis is used by the cytosolic enzyme glycerol-3-phosphate dehydrogenase [NAD(+)] to synthesize sn-glycerol 3-phosphate. Second, the mitochondrial outer membrane enzyme glycerol-3-phosphate acyltransferase esterifies an acyl-group to the sn-1 position of sn-glycerol 3-phosphate to form 1-acyl-sn-glycerol 3-phosphate (lysophosphatidic acid or LPA). Third, the enzyme 1-acyl-sn-glycerol-3-phosphate acyltransferase converts LPA into phosphatidic acid (PA or 1,2-diacyl-sn-glycerol 3-phosphate) by esterifying an acyl-group to the sn-2 position of the glycerol backbone. PA is then transferred to the inner mitochondrial membrane to continue cardiolipin synthesis. Fourth, magnesium-dependent phosphatidate cytidylyltransferase catalyzes the conversion of PA into CDP-diacylglycerol. Fifth, CDP-diacylglycerol--glycerol-3-phosphate 3-phosphatidyltransferase synthesizes phosphatidylglycerophosphate (PGP). Sixth, phosphatidylglycerophosphatase and protein-tyrosine phosphatase dephosphorylates PGP to form phosphatidylglycerol (PG). Last, cardiolipin synthase catalyzes the synthesis of cardiolipin by transferring a phosphatidyl group from a second CDP-diacylglycerol to PG. It requires a divalent metal cation cofactor.

Reactions:
1. NADH + Dihydroxyacetone phosphate + Hydrogen Ion => NAD + Glycerol 3-phosphate; enzyme: Glycerol-3-phosphate dehydrogenase [NAD(+)], cytoplasmic (Gpdh)
2. Myristoleoyl-CoA + Glycerol 3-phosphate => Coenzyme A + LPA(14:1(9Z)/0:0); enzyme: BcDNA.GH07066 (mino)
3. alpha-Linolenoyl-CoA + LPA(14:1(9Z)/0:0) => Coenzyme A + PA(14:1(9Z)/18:3(9Z,12Z,15Z)); enzyme: 1-acyl-sn-glycerol-3-phosphate acyltransferase (Agpat1)
4. Transport: PA(14:1(9Z)/18:3(9Z,12Z,15Z)) [Mitochondrial Outer Membrane] => PA(14:1(9Z)/18:3(9Z,12Z,15Z)) [Mitochondrial Inner Membrane]
5. Cytidine triphosphate + PA(14:1(9Z)/18:3(9Z,12Z,15Z)) => CDP-DG(14:1(9Z)/18:3(9Z,12Z,15Z)) + Pyrophosphate; enzyme: Phosphatidate cytidylyltransferase (CdsA-RA); EC 2.7.7.41
6. CDP-DG(14:1(9Z)/18:3(9Z,12Z,15Z)) + Glycerol 3-phosphate => Cytidine monophosphate + PGP(14:1(9Z)/18:3(9Z,12Z,15Z)); enzyme: CDP-diacylglycerol--glycerol-3-phosphate 3-phosphatidyltransferase (PL D); EC 2.7.8.5
7. Water + PGP(14:1(9Z)/18:3(9Z,12Z,15Z)) => PG(14:1(9Z)/18:3(9Z,12Z,15Z)) + Phosphate; enzyme: Phosphatidylglycerophosphatase and protein-tyrosine phosphatase 1 (PTPMT1)
8. CDP-DG(22:1(13Z)/22:1(13Z)) + PG(14:1(9Z)/18:3(9Z,12Z,15Z)) => CL(14:1(9Z)/18:3(9Z,12Z,15Z)/22:1(13Z)/22:1(13Z)) + Cytidine monophosphate; enzyme: Probable cardiolipin synthase (CMP-forming) (CLS)

Linked pathways:
Glycolysis via Dihydroxyacetone phosphate

Proteins:
Phosphatidate cytidylyltransferase (CdsA-RA, B6IDT4); BcDNA.GH07066 (mino, Q9Y137); 1-acyl-sn-glycerol-3-phosphate acyltransferase (Agpat1, Q9VYJ4); Glycerol-3-phosphate dehydrogenase [NAD(+)], cytoplasmic (Gpdh, Q9VML0); CDP-diacylglycerol--glycerol-3-phosphate 3-phosphatidyltransferase (PL D, Q9VE36); Phosphatidylglycerophosphatase and protein-tyrosine phosphatase 1 (PTPMT1, Q9VCI6); Probable cardiolipin synthase (CMP-forming) (CLS, Q9VBN4)

Metabolites:
CDP-DG(14:1(9Z)/18:3(9Z,12Z,15Z)); CDP-DG(22:1(13Z)/22:1(13Z)); CL(14:1(9Z)/18:3(9Z,12Z,15Z)/22:1(13Z)/22:1(13Z)); Coenzyme A; Cytidine monophosphate; Cytidine triphosphate; Dihydroxyacetone phosphate; Glycerol 3-phosphate; Hydrogen Ion; LPA(14:1(9Z)/0:0); Myristoleoyl-CoA; NAD; NADH; PA(14:1(9Z)/18:3(9Z,12Z,15Z)); PG(14:1(9Z)/18:3(9Z,12Z,15Z)); PGP(14:1(9Z)/18:3(9Z,12Z,15Z)); Phosphate; Pyrophosphate; Water; alpha-Linolenoyl-CoA

References:
PMID 21676256, PMID 22409430, PMID 21985965, PMID 10731132, PMID 12537568, PMID 12537572